Lactobacillus murinus strain EF-1 (Tjmoutinho/Lactobacillus): Amino sugar and nucleotide sugar metabolism
Organism: Ligilactobacillus murinus
16 reactions and 18 genes.
The model file names no subsystems; reactions are grouped by the subsystem or pathway that their identifiers have in BiGG, VMH, KEGG or MetaCyc, so a group may be only a fragment of its pathway.

- Neu5Ac <=> Pyruvate + N-Acetyl-D-mannosamine in the cytosol. N-Acetylneuraminate pyruvate-lyase (N-acetyl-D-mannosamine-forming) (EC 2.7.1.59, 4.1.3.3, 4.2.1.66), encoded by 1622_._15_._peg_._1486 or 1622_._15_._peg_._1486.
- ATP + N-Acetyl-D-mannosamine <=> ADP + H+ + N-Acetylmannosamine 6-phosphate in the cytosol. ATP:N-acyl-D-mannosamine 6-phosphotransferase (EC 2.7.1.60), encoded by 1622_._15_._peg_._1449 or 1622_._15_._peg_._1487.
- N-Acetyl-D-glucosamine 6-phosphate <=> N-Acetylmannosamine 6-phosphate in the cytosol. N-Acetyl-D-glucosamine 6-phosphate 2-epimerase (EC 5.1.3.9), encoded by 1622_._15_._peg_._1485 or 1622_._15_._peg_._959.
- CDPparatose <=> CDPtyvelose in the cytosol. CDP-3,6-dideoxy-D-glucose 2-epimerase (EC 5.1.3.10), encoded by 1622_._15_._peg_._102.
- N-Acetyl-D-glucosamine 6-phosphate <=> N-Acetyl-D-glucosamine1-phosphate in the cytosol. N-Acetyl-D-glucosamine 1-phosphate 1,6-phosphomutase (EC 5.4.2.3), encoded by 1622_._15_._peg_._656.
- UTP + N-Acetyl-D-glucosamine1-phosphate <=> PPi + UDP-N-acetylglucosamine in the cytosol. UTP:N-acetyl-alpha-D-glucosamine-1-phosphate uridylyltransferase (EC 2.7.7.23), encoded by (1622_._15_._peg_._471 and 1622_._15_._peg_._471) or 1622_._15_._peg_._51.
- H2O + UDP-N-acetylglucosamine => UDP + N-Acetyl-D-mannosamine in the cytosol. UDP-N-acetyl-D-glucosamine 2-epimerase (EC 3.2.1.183, 5.1.3.14), encoded by 1622_._15_._peg_._102.
- UDP-N-acetylglucosamine <=> UDP-N-acetyl-D-galactosamine in the cytosol. UDP-N-acetyl-D-glucosamine 4-epimerase (EC 5.1.3.2, 5.1.3.7), encoded by 1622_._15_._peg_._867.
- UDP-N-acetylglucosamine <=> UDP-N-acetyl-D-mannosamine in the cytosol. UDP-N-acetyl-D-glucosamine 2-epimerase (EC 5.1.3.14), encoded by 1622_._15_._peg_._102.
- UDP-N-acetylglucosamine + Phosphoenolpyruvate <=> Phosphate + UDP-N-acetylglucosamine enolpyruvate in the cytosol. Phosphoenolpyruvate:UDP-N-acetyl-D-glucosamine 1-carboxyvinyl-transferase (EC 2.5.1.7), encoded by 1622_._15_._peg_._1101 or 1622_._15_._peg_._490.
- NADP + UDP-MurNAc <=> NADPH + H+ + UDP-N-acetylglucosamine enolpyruvate in the cytosol. UDP-N-acetylmuramate:NADP+ oxidoreductase (EC 1.1.1.158, 1.3.1.98), encoded by 1622_._15_._peg_._58.
- H2O + N-Acetyl-D-glucosamine 6-phosphate <=> Acetate + D-Glucosamine phosphate in the cytosol. N-Acetyl-D-glucosamine-6-phosphate amidohydrolase (EC 3.5.1.25), encoded by 1622_._15_._peg_._183.
- H2O + D-Glucosamine phosphate => NH3 + D-fructose-6-phosphate in the cytosol. D-glucosamine-6-phosphate aminohydrolase (ketol isomerizing) (EC 3.5.99.6), encoded by 1622_._15_._peg_._882.
- D-Glucosamine1-phosphate <=> D-Glucosamine phosphate in the cytosol. D-Glucosamine 1-phosphate 1,6-phosphomutase (EC 5.4.2.10), encoded by 1622_._15_._peg_._2160 or 1622_._15_._peg_._54.
- Acetyl-CoA + D-Glucosamine1-phosphate => CoA + H+ + N-Acetyl-D-glucosamine1-phosphate in the cytosol. Acetyl-CoA:D-glucosamine-1-phosphate N-acetyltransferase (EC 2.3.1.157), encoded by 1622_._15_._peg_._471 and 1622_._15_._peg_._471.
- ATP + D-Galacturonate <=> ADP + H+ + D-Galacturonate 1-phosphate in the cytosol. ATP:D-galacturonate 1-phosphotransferase (EC 2.7.1.44), encoded by 1622_._15_._peg_._1765.